One subsystem of Mada85 (Talon-Jost/SynCom), a genome-scale metabolic model of an organism or community that the file does not name: 34 reactions and 11 genes.

1. Acetyl-CoA:acetyl-CoA C-acetyltransferase, EC 2.3.1.16, 2.3.1.9
   2 Acetyl-CoA ⇌ CoA + Acetoacetyl-CoA  (cytosol)
   Genes: gnl_DSMZ_unitig_0_quiver_consensus_118994_117825 or gnl_DSMZ_unitig_0_quiver_consensus_1453431_1452274 or gnl_DSMZ_unitig_0_quiver_consensus_1499749_1500939 or gnl_DSMZ_unitig_0_quiver_consensus_3282040_3280847 or gnl_DSMZ_unitig_0_quiver_consensus_40658_41860 or gnl_DSMZ_unitig_0_quiver_consensus_521762_522949

2. (S)-3-Hydroxybutanoyl-CoA:NAD+ oxidoreductase, EC 1.1.1.35
   NAD + (S)-3-Hydroxybutyryl-CoA ⇌ H+ + NADH + Acetoacetyl-CoA  (cytosol)
   Genes: gnl_DSMZ_unitig_0_quiver_consensus_3280824_3278668 or gnl_DSMZ_unitig_0_quiver_consensus_41899_44052

3. butanoyl-CoA:acetyl-CoA C-butanoyltransferase, EC 2.3.1.9, 2.3.1.16
   Acetyl-CoA + Butyryl-CoA ⇌ CoA + 3-Oxohexanoyl-CoA  (cytosol)
   Genes: gnl_DSMZ_unitig_0_quiver_consensus_1499749_1501008 or gnl_DSMZ_unitig_0_quiver_consensus_2292460_2293506

4. (S)-Hydroxyhexanoyl-CoA:NAD+ oxidoreductase, EC 1.1.1.35
   NAD + (S)-Hydroxyhexanoyl-CoA ⇌ H+ + NADH + 3-Oxohexanoyl-CoA  (cytosol)
   Genes: gnl_DSMZ_unitig_0_quiver_consensus_3280824_3278668 or gnl_DSMZ_unitig_0_quiver_consensus_41899_44052

5. (S)-3-Hydroxybutanoyl-CoA hydro-lyase, EC 4.2.1.55
   (S)-3-Hydroxybutyryl-CoA ⇌ H2O + Crotonyl-CoA  (cytosol)
   Genes: gnl_DSMZ_unitig_0_quiver_consensus_893331_894056

6. (3R)-3-Hydroxybutanoyl-CoA hydro-lyase, EC 4.2.1.55
   (R)-3-Hydroxybutanoyl-CoA ⇌ H2O + Crotonyl-CoA  (cytosol)
   Genes: gnl_DSMZ_unitig_0_quiver_consensus_893331_894056

7. rxn03874, EC 4.2.1.55
   H2O + H+ + Crotonyl-CoA ⇌ 3-Hydroxybutanoyl-CoA  (cytosol)
   Genes: gnl_DSMZ_unitig_0_quiver_consensus_893331_894056

8. (S)-3-Hydroxydodecanoyl-CoA hydro-lyase, EC 4.2.1.17
   (S)-3-Hydroxydodecanoyl-CoA ⇌ H2O + (2E)-Dodecenoyl-CoA  (cytosol)
   Genes: gnl_DSMZ_unitig_0_quiver_consensus_3280824_3278668 or gnl_DSMZ_unitig_0_quiver_consensus_41899_44052

9. (S)-3-Hydroxyhexadecanoyl-CoA:NAD+ oxidoreductase, EC 1.1.1.35
   NAD + (S)-3-Hydroxyhexadecanoyl-CoA ⇌ H+ + NADH + 3-Oxopalmitoyl-CoA  (cytosol)
   Genes: gnl_DSMZ_unitig_0_quiver_consensus_3280824_3278668 or gnl_DSMZ_unitig_0_quiver_consensus_41899_44052

10. (S)-3-Hydroxyhexadecanoyl-CoA hydro-lyase, EC 4.2.1.17
   (S)-3-Hydroxyhexadecanoyl-CoA ⇌ H2O + (2E)-Hexadecenoyl-CoA  (cytosol)
   Genes: gnl_DSMZ_unitig_0_quiver_consensus_3280824_3278668 or gnl_DSMZ_unitig_0_quiver_consensus_41899_44052

11. (S)-3-Hydroxydodecanoyl-CoA:NAD+ oxidoreductase, EC 1.1.1.35
   NAD + (S)-3-Hydroxydodecanoyl-CoA ⇌ H+ + NADH + 3-Oxododecanoyl-CoA  (cytosol)
   Genes: gnl_DSMZ_unitig_0_quiver_consensus_3280824_3278668 or gnl_DSMZ_unitig_0_quiver_consensus_41899_44052

12. (S)-Hydroxydecanoyl-CoA:NAD+ oxidoreductase, EC 1.1.1.35
   NAD + (S)-Hydroxydecanoyl-CoA ⇌ H+ + NADH + 3-Oxodecanoyl-CoA  (cytosol)
   Genes: gnl_DSMZ_unitig_0_quiver_consensus_3280824_3278668 or gnl_DSMZ_unitig_0_quiver_consensus_41899_44052

13. (S)-Hydroxydecanoyl-CoA hydro-lyase, EC 4.2.1.17
   (S)-Hydroxydecanoyl-CoA ⇌ H2O + (2E)-Decenoyl-CoA  (cytosol)
   Genes: gnl_DSMZ_unitig_0_quiver_consensus_3280824_3278668 or gnl_DSMZ_unitig_0_quiver_consensus_41899_44052

14. (S)-Hydroxyoctanoyl-CoA:NAD+ oxidoreductase, EC 1.1.1.35
   NAD + (S)-Hydroxyoctanoyl-CoA ⇌ H+ + NADH + 3-Oxooctanoyl-CoA  (cytosol)
   Genes: gnl_DSMZ_unitig_0_quiver_consensus_3280824_3278668 or gnl_DSMZ_unitig_0_quiver_consensus_41899_44052

15. (S)-Hydroxyoctanoyl-CoA hydro-lyase, EC 4.2.1.17
   (S)-Hydroxyoctanoyl-CoA ⇌ H2O + (2E)-Octenoyl-CoA  (cytosol)
   Genes: gnl_DSMZ_unitig_0_quiver_consensus_3280824_3278668 or gnl_DSMZ_unitig_0_quiver_consensus_41899_44052

16. (S)-Hydroxyhexanoyl-CoA hydro-lyase, EC 4.2.1.17
   (S)-Hydroxyhexanoyl-CoA ⇌ H2O + (2E)-Hexenoyl-CoA  (cytosol)
   Genes: gnl_DSMZ_unitig_0_quiver_consensus_3280824_3278668 or gnl_DSMZ_unitig_0_quiver_consensus_41899_44052

17. 3alpha,7alpha,24-trihydroxy-5beta-cholestanoyl-CoA:NAD+ oxidoreductase, EC 1.1.1.35
   NAD + 3alpha,7alpha,24-Trihydroxy-5beta-cholestanoyl-CoA ⇌ H+ + NADH + 3alpha,7alpha-Dihydroxy-5beta-24-oxocholestanoyl-CoA  (cytosol)
   Genes: gnl_DSMZ_unitig_0_quiver_consensus_3280824_3278668 or gnl_DSMZ_unitig_0_quiver_consensus_41899_44052

18. 3alpha,7alpha,12alpha,24-tetrahydroxy-5beta-cholestanoyl-CoA:NAD+ oxidoreductase, EC 1.1.1.35
   NAD + 3alpha,7alpha,12alpha,24-Tetrahydroxy-5beta-cholestanoyl-CoA ⇌ H+ + NADH + 3alpha,7alpha,12alpha-Trihydroxy-5beta-24-oxocholestanoyl-CoA  (cytosol)
   Genes: gnl_DSMZ_unitig_0_quiver_consensus_3280824_3278668 or gnl_DSMZ_unitig_0_quiver_consensus_41899_44052

19. 3alpha,7alpha,12alpha,24-tetrahydroxy-5beta-cholestanoyl-CoA:NAD+ oxidoreductase, EC 1.1.1.35
   NAD + (24R,25R)-3alpha,7alpha,12alpha,24-Tetrahydroxy-5beta-cholestan-26- oyl-CoA ⇌ H+ + NADH + 3alpha,7alpha,12alpha-Trihydroxy-5beta-24-oxocholestanoyl-CoA  (cytosol)
   Genes: gnl_DSMZ_unitig_0_quiver_consensus_3280824_3278668 or gnl_DSMZ_unitig_0_quiver_consensus_41899_44052

20. (3S)-3-Hydroxyacyl-CoA:NAD+ oxidoreductase, EC 1.1.1.35
   NAD + (Hydroxymethylphenyl)succinyl-CoA ⇌ H+ + NADH + Benzoylsuccinyl-CoA  (cytosol)
   Genes: gnl_DSMZ_unitig_0_quiver_consensus_3280824_3278668 or gnl_DSMZ_unitig_0_quiver_consensus_41899_44052

21. (S)-3-hydroxyacyl-CoA:NAD+ oxidoreductase, EC 1.1.1.35
   H+ + NADH + 3-Oxoadipyl-CoA → NAD + (3S)-3-Hydroxyadipyl-CoA  (cytosol)
   Genes: gnl_DSMZ_unitig_0_quiver_consensus_3280824_3278668 or gnl_DSMZ_unitig_0_quiver_consensus_41899_44052

22. (3S)-3-Hydroxyacyl-CoA:NAD+ oxidoreductase, EC 1.1.1.35
   NAD + (S)-3-Hydroxyacyl-CoA ⇌ H+ + NADH + 3-Oxoacyl-CoA  (cytosol)
   Genes: gnl_DSMZ_unitig_0_quiver_consensus_3280824_3278668 or gnl_DSMZ_unitig_0_quiver_consensus_41899_44052

23. (3S)-3-Hydroxyacyl-CoA hydro-lyase, EC 4.2.1.17
   (S)-3-Hydroxyacyl-CoA ⇌ H2O + trans-2-Enoyl-CoA  (cytosol)
   Genes: gnl_DSMZ_unitig_0_quiver_consensus_3280824_3278668 or gnl_DSMZ_unitig_0_quiver_consensus_41899_44052

24. (S)-3-Hydroxytetradecanoyl-CoA:NAD+ oxidoreductase, EC 1.1.1.35
   H+ + NADH + 3-Oxotetradecanoyl-CoA → NAD + (S)-3-Hydroxytetradecanoyl-CoA  (cytosol)
   Genes: gnl_DSMZ_unitig_0_quiver_consensus_3280824_3278668 or gnl_DSMZ_unitig_0_quiver_consensus_41899_44052

25. (S)-3-Hydroxytetradecanoyl-CoA hydro-lyase, EC 4.2.1.17
   (S)-3-Hydroxytetradecanoyl-CoA ⇌ H2O + (2E)-Tetradecenoyl-CoA  (cytosol)
   Genes: gnl_DSMZ_unitig_0_quiver_consensus_3280824_3278668 or gnl_DSMZ_unitig_0_quiver_consensus_41899_44052

26. rxn07679, EC 4.2.1.17
   3-Hydroxy-OPC8-CoA ⇌ H2O + trans-2-Enoyl-OPC8-CoA  (cytosol)
   Genes: gnl_DSMZ_unitig_0_quiver_consensus_3280824_3278668 or gnl_DSMZ_unitig_0_quiver_consensus_41899_44052

27. rxn07680, EC 1.1.1.35
   NAD + 3-Hydroxy-OPC8-CoA ⇌ H+ + NADH + 3-Oxo-OPC8-CoA  (cytosol)
   Genes: gnl_DSMZ_unitig_0_quiver_consensus_3280824_3278668 or gnl_DSMZ_unitig_0_quiver_consensus_41899_44052

28. rxn07683, EC 4.2.1.17
   3-Hydroxy-OPC6-CoA ⇌ H2O + trans-2-Enoyl-OPC6-CoA  (cytosol)
   Genes: gnl_DSMZ_unitig_0_quiver_consensus_3280824_3278668 or gnl_DSMZ_unitig_0_quiver_consensus_41899_44052

29. rxn07684, EC 1.1.1.35
   NAD + 3-Hydroxy-OPC6-CoA ⇌ H+ + NADH + 3-Oxo-OPC6-CoA  (cytosol)
   Genes: gnl_DSMZ_unitig_0_quiver_consensus_3280824_3278668 or gnl_DSMZ_unitig_0_quiver_consensus_41899_44052

30. rxn07687, EC 4.2.1.17
   3-Hydroxy-OPC4-CoA ⇌ H2O + trans-2-Enoyl-OPC4-CoA  (cytosol)
   Genes: gnl_DSMZ_unitig_0_quiver_consensus_3280824_3278668 or gnl_DSMZ_unitig_0_quiver_consensus_41899_44052

31. rxn07688, EC 1.1.1.35
   NAD + 3-Hydroxy-OPC4-CoA ⇌ H+ + NADH + 3-Oxo-OPC4-CoA  (cytosol)
   Genes: gnl_DSMZ_unitig_0_quiver_consensus_3280824_3278668 or gnl_DSMZ_unitig_0_quiver_consensus_41899_44052

32. 3-hydroxy-5-methylhex-4-enoyl-CoA:NAD+ oxidoreductase, EC 1.1.1.35
   NAD + 3-Hydroxy-5-methylhex-4-enoyl-CoA ⇌ H+ + NADH + 5-Methyl-3-oxo-4-hexenoyl-CoA  (cytosol)
   Genes: gnl_DSMZ_unitig_0_quiver_consensus_3280824_3278668 or gnl_DSMZ_unitig_0_quiver_consensus_41899_44052

33. 3-hydroxyacyl-CoA dehydrogenase (3-oxooctadecanoyl-CoA), EC 1.1.1.35
   NAD + (S)-3-Hydroxyoctadecanoyl-CoA → H+ + NADH + 3-Oxostearoyl-CoA  (cytosol)
   Genes: gnl_DSMZ_unitig_0_quiver_consensus_3280824_3278668 or gnl_DSMZ_unitig_0_quiver_consensus_41899_44052

34. 3-Hydroxy-2-methylpropanoate:NAD+ oxidoreductase, EC 1.1.1.35
   NAD + (2R)-3-hydroxy-2-methylpropanoate ⇌ H+ + NADH + (2S)-2-methyl-3-oxopropanoate  (cytosol)
   Genes: gnl_DSMZ_unitig_0_quiver_consensus_3280824_3278668 or gnl_DSMZ_unitig_0_quiver_consensus_41899_44052

Subsystem: pyruvate fermentation to hexanol (engineered)